One subsystem of Path2Models BMID000000141623, a genome-scale metabolic model of Halorubrum lacusprofundi (strain ATCC 49239 / DSM 5036 / JCM 8891 / ACAM 34): 16 reactions and 10 genes.
The model assigns no subsystems; reactions are grouped by the KEGG pathway of their KEGG reaction, so a group may be only a fragment of its pathway. Arrows are two-way because the pipeline did not curate directions.

reaction | equation | compartment | EC | gene rule | PMID
alpha-D-Glucose 1-phosphate 1,6-phosphomutase | alpha-D-glucose 6-phosphate(2-) <=> alpha-D-glucose 1-phosphate(2-) | intracellular | 5.4.2.10, 5.4.2.2, 5.4.2.5, 5.4.2.6, 5.4.2.8 | glmM or MetaCyc_GIWW_1445_MONOMER | -
ATP:alpha-D-glucose 6-phosphotransferase | H(+) + alpha-D-glucose 6-phosphate(2-) + ADP <=> ATP + alpha-D-glucose | intracellular | 2.7.1.1, 2.7.1.2 | HLAC_RS00215 | -
alpha-D-Glucose 6-phosphate phosphohydrolase | H2O + alpha-D-glucose 6-phosphate(2-) <=> phosphate + alpha-D-glucose | intracellular | 3.1.3.9 | HLAC_RS00215 | -
Raffinose galactohydrolase | H2O + raffinose <=> sucrose + D-galactopyranose | intracellular | 3.2.1.22 | HLAC_RS14185 | -
R03634 | raffinose + D-galactopyranose <=> stachyose + H2O | intracellular | 3.2.1.22 | HLAC_RS14185 | -
Stachyose fructohydrolase | stachyose + H2O <=> beta-D-fructofuranose + manninotriose | intracellular | 3.2.1.26 | HLAC_RS12370 | -
R05549 | melibiose + D-galactopyranose <=> manninotriose + H2O | intracellular | 3.2.1.22 | HLAC_RS14185 | -
Raffinose fructohydrolase | H2O + raffinose <=> melibiose + beta-D-fructofuranose | intracellular | 3.2.1.26 | HLAC_RS12370 | -
melibiose galactohydrolase | melibiose + H2O <=> D-glucopyranose + D-galactopyranose | intracellular | 3.2.1.20, 3.2.1.22 | HLAC_RS14185 | -
Galactosylglycerol galactohydrolase | H2O + 3-beta-D-galactosyl-sn-glycerol <=> alditol + D-galactopyranose | intracellular | 3.2.1.22 | HLAC_RS14185 | -
Epimelibiose galactohydrolase | H2O + Epimelibiose <=> D-mannopyranose + D-galactopyranose | intracellular | 3.2.1.22 | HLAC_RS14185 | -
Melibiitol galactohydrolase | H2O + 1-O-β-D-glucopyranosyl-D-mannitol <=> D-glucitol + D-galactopyranose | intracellular | 3.2.1.22 | HLAC_RS14185 | -
3-O-alpha-D-Galactosyl-1D-myo-inositol galactohydrolase | H2O + alpha-D-galactosyl-(1->3)-1D-myo-inositol <=> myo-inositol + D-galactopyranose | intracellular | 3.2.1.22 | HLAC_RS14185 | -
Galactan galactohydrolase | H2O + galactan <=> galactan + D-galactopyranose | intracellular | 3.2.1.23 | bga | -
UDP-glucose 4-epimerase | UDP-D-glucose(2-) <=> UDP-alpha-D-galactose | intracellular | 5.1.3.2 | HLAC_RS00850 or HLAC_RS16910 | -
D-Galactonate hydro-lyase | D-galactonate <=> 2-dehydro-3-deoxy-D-galactonate + H2O | intracellular | 4.2.1.6 | dgoD or MetaCyc_GIWW_2924_MONOMER | -

Subsystem: Galactose metabolism